Lreu_ca_0531 (Lactobacillus_reuteri_MM41A_GEM): Glycolysis / Gluconeogenesis
Organism: Limosilactobacillus reuteri
17 reactions and 29 genes.
The model file names no subsystems; reactions are grouped by the subsystem or pathway that their identifiers have in BiGG, VMH, KEGG or MetaCyc, so a group may be only a fragment of its pathway.

- Ethanol + NADP+ ⇌ Acetaldehyde + H+ + NADPH in the cytosol. Alcohol dehydrogenase (ethanol, NADP) (EC 1.1.1.1, 1.1.1.184, 1.1.1.2), encoded by G_MBLCLPDI_01693 or G_MBLCLPDI_01747.
- D-Glycerate 2-phosphate ⇌ H2O + Phosphoenolpyruvate in the cytosol. Enolase (EC 4.2.1.11), encoded by G_MBLCLPDI_00429.
- ADP + H+ + Phosphoenolpyruvate → ATP + Pyruvate in the cytosol. Pyruvate kinase (EC 2.7.1.40), encoded by G_MBLCLPDI_00839.
- L-Lactate + NAD+ ⇌ H+ + NADH + Pyruvate in the cytosol. L-lactate dehydrogenase (EC 1.1.1.27), encoded by G_MBLCLPDI_00210 or G_MBLCLPDI_00803 or G_MBLCLPDI_00993.
- CoA + NAD+ + Pyruvate → Acetyl-CoA + CO2 + NADH in the cytosol. Pyruvate dehydrogenase (EC 1.2.1, 1.2.1.51, 1.2.4.1), encoded by G_MBLCLPDI_00191 or (G_MBLCLPDI_00714 and G_MBLCLPDI_00715 and G_MBLCLPDI_00716) or (G_MBLCLPDI_00713 and G_MBLCLPDI_00714 and G_MBLCLPDI_00715 and G_MBLCLPDI_00716).
- D-Fructose 1,6-bisphosphate ⇌ Dihydroxyacetone phosphate + Glyceraldehyde 3-phosphate in the cytosol. Fructose-bisphosphate aldolase (EC 4.1.2.13), encoded by G_MBLCLPDI_00256.
- Dihydroxyacetone phosphate ⇌ Glyceraldehyde 3-phosphate in the cytosol. Triose-phosphate isomerase (EC 5.3.1.1), encoded by G_MBLCLPDI_00185 or G_MBLCLPDI_00427 or G_MBLCLPDI_00428.
- Glyceraldehyde 3-phosphate + NAD+ + Phosphate ⇌ 3-Phospho-D-glyceroyl phosphate + H+ + NADH in the cytosol. Glyceraldehyde-3-phosphate dehydrogenase (EC 1.2.1.12, 1.2.1.59), encoded by G_MBLCLPDI_00426.
- 3-Phospho-D-glycerate + ATP ⇌ 3-Phospho-D-glyceroyl phosphate + ADP in the cytosol. Phosphoglycerate kinase (EC 2.7.2.3), encoded by G_MBLCLPDI_00427.
- Dihydrolipolprotein + NAD+ → H+ + Lipoylprotein + NADH in the cytosol. Glycine-cleavage complex (EC 1.8.1.4), encoded by G_MBLCLPDI_00191 or G_MBLCLPDI_00716 or (G_MBLCLPDI_00191 and G_MBLCLPDI_00524).
- D-Glycerate 2-phosphate ⇌ 3-Phospho-D-glycerate in the cytosol. Phosphoglycerate mutase (EC 5.4.2.1, 5.4.2.11, 5.4.2.12), encoded by G_MBLCLPDI_00152 or G_MBLCLPDI_00257 or G_MBLCLPDI_00688 or G_MBLCLPDI_01030 or G_MBLCLPDI_01154 or G_MBLCLPDI_01853.
- D-Glucose 6-phosphate + H2O → D-Glucose + Phosphate in the cytosol. Glucose-6-phosphate phosphatase (EC 3.1.3.58, 3.1.3.9), encoded by G_MBLCLPDI_00595 or G_MBLCLPDI_01058.
- ATP + D-Glucose → ADP + D-Glucose 6-phosphate + H+ in the cytosol. Hexokinase (D-glucose:ATP) (EC 2.7.1.1, 2.7.1.2), encoded by G_MBLCLPDI_01341.
- D-Glucose 6-phosphate ⇌ D-Fructose 6-phosphate in the cytosol. Glucose-6-phosphate isomerase (EC 5.3.1.9), encoded by G_MBLCLPDI_00462.
- Glycogen + Phosphate → D-Glucose 1-phosphate in the cytosol. Glycogen phosphorylase, no gene assigned.
- ATP + D-Glucose 1-phosphate + H+ → ADPglucose + Diphosphate in the cytosol. Glucose-1-phosphate adenylyltransferase (EC 2.7.7.27), encoded by G_MBLCLPDI_00403.
- ADPglucose → ADP + Glycogen + H+ in the cytosol. Glycogen synthase (ADPGlc) (EC 2.4.1.21), no gene assigned.

Genes: G_MBLCLPDI_01693, G_MBLCLPDI_01747, G_MBLCLPDI_00429, G_MBLCLPDI_00256, G_MBLCLPDI_00595, G_MBLCLPDI_01058, G_MBLCLPDI_00426, G_MBLCLPDI_00191, G_MBLCLPDI_00716, G_MBLCLPDI_00524, G_MBLCLPDI_00403, G_MBLCLPDI_01341, G_MBLCLPDI_00210, G_MBLCLPDI_00803, G_MBLCLPDI_00993, G_MBLCLPDI_00714, G_MBLCLPDI_00715, G_MBLCLPDI_00713, G_MBLCLPDI_00462, G_MBLCLPDI_00427, G_MBLCLPDI_00152, G_MBLCLPDI_00257, G_MBLCLPDI_00688, G_MBLCLPDI_01030, G_MBLCLPDI_01154, G_MBLCLPDI_01853, G_MBLCLPDI_00839, G_MBLCLPDI_00185, G_MBLCLPDI_00428